Valine, leucine and isoleucine biosynthesis in Manihot esculenta
Subsystem of Manihot_esculenta_SEED_model (dengxiao01/model_contorl), a genome-scale metabolic model of Manihot esculenta. It holds 8 reactions and 11 genes.
The model file names no subsystems; reactions are grouped by the subsystem or pathway that their identifiers have in BiGG, VMH, KEGG or MetaCyc, so a group may be only a fragment of its pathway.

1. 3-Isopropylmalate hydro-lyase, EC 4.2.1.33
   3-Isopropylmalate <=> H2O + 2-Isopropylmaleate  (stroma_0)
   Genes: (cassava4.1_005859m or cassava4.1_005842m or cassava4.1_005847m) or cassava4.1_014674m

2. 2-Isopropylmalate hydro-lyase, EC 4.2.1.33
   2-Isopropylmalate <=> H2O + 2-Isopropylmaleate  (stroma_0)
   Genes: (cassava4.1_005859m or cassava4.1_005842m or cassava4.1_005847m) or cassava4.1_014674m

3. 3-Isopropylmalate:NAD+ oxidoreductase, EC 1.1.1.85
   NAD + 3-Isopropylmalate <=> NADH + H+ + 2-isopropyl-3-oxosuccinate  (stroma_0)
   Genes: cassava4.1_023310m

4. 2-Oxo-4-methyl-3-carboxypentanoate decarboxylation
   H+ + 2-isopropyl-3-oxosuccinate => CO2 + 4MOP  (stroma_0)
   Genes: unknown gene

5. pyruvate 2 oxobutanoate acetaldehydetransferase decarboxylating d0, EC 2.2.1.6
   Pyruvate + H+ + 2-Oxobutyrate => CO2 + 2-Aceto-2-hydroxybutanoate  (stroma_0)
   Genes: (cassava4.1_003589m or cassava4.1_025869m or cassava4.1_003211m) or cassava4.1_021137m

6. pyruvate pyruvate acetaldehydetransferase decarboxylating d0, EC 2.2.1.6, 4.1.3.18
   2 Pyruvate + H+ => CO2 + (2S)-2-hydroxy-2-methyl-3-oxobutanoate  (stroma_0)
   Genes: (cassava4.1_003589m or cassava4.1_025869m or cassava4.1_003211m) or cassava4.1_021137m

7. 2 3 Dihydroxy 3 methylvalerate dehydratase d0, EC 4.2.1.9
   2,3-Dihydroxy-3-methylvalerate => H2O + 3MOP  (stroma_0)
   Genes: cassava4.1_003805m

8. 3 carboxy 3 hydroxy 4 methylpentanoate 3 methyl 2 oxobutanoate lyase CoA acetylating d0, EC 2.3.3.13, 4.1.3.12
   H2O + Acetyl-CoA + 3-Methyl-2-oxobutanoate => CoA + H+ + 2-Isopropylmalate  (stroma_0)
   Genes: cassava4.1_003425m

Genes: cassava4.1_005859m, cassava4.1_005842m, cassava4.1_005847m, cassava4.1_014674m, cassava4.1_023310m, cassava4.1_003589m, cassava4.1_025869m, cassava4.1_003211m, cassava4.1_021137m, cassava4.1_003805m, cassava4.1_003425m